One subsystem of output (mishakula-group/BioEMMA_article), a genome-scale metabolic model of an organism or community that the file does not name: 6 reactions and 3 genes.

1. Nicotinate-nucleotide:dimethylbenzimidazole phospho-D-ribosyltransferase, EC 2.4.2.21
   Nicotinate ribonucleotide + Dimethylbenzimidazole ⇌ H+ + Niacin + alpha-Ribazole 5'-phosphate  (cytosol)
   Genes: BJKHBEAE_00003

2. alpha-ribazole 5-phosphate phosphatase, EC 3.1.3.73
   H2O + alpha-Ribazole 5'-phosphate → Phosphate + alpha-Ribazole  (cytosol)
   Genes: BJKHBEAE_03141

3. Adenosylcobalamin 5'-phosphate synthase, EC 2.7.8.26
   alpha-Ribazole + Adenosylcobinamide-GDP ⇌ H+ + GMP + Calomide  (cytosol)
   Genes: BJKHBEAE_00002

4. Nicotinate-nucleotide 5-hydroxybenzimidazole phosphoribosyltransferase, EC 2.4.2.21
   Nicotinate ribonucleotide + 5-hydroxybenzimidazole → H+ + Niacin + N1-(5-Phospho-alpha-D-ribosyl)-5-hydroxybenzimidazole  (cytosol)
   Genes: BJKHBEAE_00003

5. adenosylcobinamide-GDP ribazoletransferase, EC 2.7.8.26
   Adenosylcobinamide-GDP + N1-(5-Phospho-alpha-D-ribosyl)-5-hydroxybenzimidazole → H+ + GMP + Coalpha-[alpha-(5-hydroxybenzimidazolyl)]-Cobeta-adenosylcobamide 5'-phosphate  (cytosol)
   Genes: BJKHBEAE_00002

6. adenosylcobalamin/?-ribazole phosphatase, EC 3.1.3.73
   H2O + Coalpha-[alpha-(5-hydroxybenzimidazolyl)]-Cobeta-adenosylcobamide 5'-phosphate → Phosphate + Coalpha-[alpha-(5-hydroxybenzimidazolyl)]-Cobeta-adenosylcobamide  (cytosol)
   Genes: BJKHBEAE_03141

Subsystem: 5-methoxybenzimidazolyl adenosylcobamide biosynthesis from adenosylcobinamide-GDP